Clostridium_innocuum_HFG2 (aitorres2/Analysis-of-Metabolic-Interactions-in-a-Synthetic-Consortium-Including-Butyrogenic-Gut-Microbes): streptorubin B biosynthesis
Organism: [Clostridium] innocuum
47 reactions and 5 genes.

1. Dodecanoyl-[acyl-carrier protein]:malonyl-CoA C-acyltransferase(decarboxylating, oxoacyl- and enoyl-reducing), EC 1.3.1.9
   H+ + NADH + (2E)-Dodecenoyl-[acp] => NAD + Dodecanoyl-ACP  (cytosol)
   Genes: contig_8_70852_70085 or contig_46_42295_41393

2. dodecanoyl-[acyl-carrier-protein]:malonyl-[acyl-carrier-protein] C-acyltransferase (decarboxylating), EC 2.3.1.179, 2.3.1.41
   H+ + Dodecanoyl-ACP + Malonyl-acyl-carrierprotein- => CO2 + 3-oxotetradecanoyl-acp + ACP  (cytosol)
   Genes: contig_8_70852_70085 or contig_46_38534_37311 or contig_46_43280_42312

3. acetyl-CoA:[acyl-carrier-protein] S-acetyltransferase, EC 2.3.1.180
   Acetyl-CoA + ACP <=> CoA + Acetyl-ACP  (cytosol)
   Genes: contig_46_43265_42309 or contig_8_70852_70085

4. Acyl-[acyl-carrier-protein]:malonyl-[acyl-carrier-protein] C-acyltransferase (decarboxylating), EC 2.3.1.179, 2.3.1.41
   H+ + Malonyl-acyl-carrierprotein- + Acetyl-ACP => CO2 + Acetoacetyl-ACP + ACP  (cytosol)
   Genes: contig_8_70852_70085 or contig_46_38534_37311 or contig_46_43280_42312

5. (3R)-3-Hydroxybutanoyl-[acyl-carrier-protein] hydro-lyase, EC 4.2.1.59, 4.2.1.58, 4.2.1.60, 4.2.1.61
   (R)-3-Hydroxybutanoyl-[acyl-carrier protein] => H2O + But-2-enoyl-[acyl-carrier protein]  (cytosol)

6. Butyryl-[acyl-carrier protein]:malonyl-CoA C-acyltransferase(decarboxylating, oxoacyl- and enoyl-reducing), EC 1.3.1.9
   H+ + NADH + But-2-enoyl-[acyl-carrier protein] => NAD + Butyryl-ACP  (cytosol)
   Genes: contig_8_70852_70085 or contig_46_42295_41393

7. butyryl-[acyl-carrier protein]:malonyl-[acyl-carrier-protein] C-acyltransferase (decarboxylating), EC 2.3.1.179, 2.3.1.41
   H+ + Butyryl-ACP + Malonyl-acyl-carrierprotein- => CO2 + 3-Oxohexanoyl-[acp] + ACP  (cytosol)
   Genes: contig_8_70852_70085 or contig_46_38534_37311 or contig_46_43280_42312

8. 3-hydroxyacyl-[acyl-carrier-protein] dehydratase (n-C4:0), EC 4.2.1.59, 4.2.1.58, 4.2.1.60, 4.2.1.61
   (R)-3-Hydroxyacyl-[acyl-carrier protein] <=> H2O + But-2-enoyl-[acyl-carrier protein]  (cytosol)

9. (3R)-3-Hydroxybutanoyl-[acyl-carrier-protein] hydro-lyase, EC 2.3.1.85, 2.3.1.86
   D-3-Hydroxyhexanoyl-[acp] <=> H2O + (2E)-Hexenoyl-[acp]  (cytosol)
   Genes: contig_8_70852_70085

10. Hexanoyl-[acyl-carrier protein]:malonyl-CoA C-acyltransferase(decarboxylating, oxoacyl- and enoyl-reducing), EC 1.3.1.9
   H+ + NADH + (2E)-Hexenoyl-[acp] => NAD + Hexanoyl-ACP  (cytosol)
   Genes: contig_8_70852_70085 or contig_46_42295_41393

11. hexanoyl-[acyl-carrier protein]:malonyl-[acyl-carrier-protein] C-acyltransferase (decarboxylating), EC 2.3.1.179, 2.3.1.41
   H+ + Hexanoyl-ACP + Malonyl-acyl-carrierprotein- => CO2 + 3-oxooctanoyl-acp + ACP  (cytosol)
   Genes: contig_8_70852_70085 or contig_46_38534_37311 or contig_46_43280_42312

12. (3R)-3-Hydroxypalmitoyl-[acyl-carrier-protein] hydro-lyase, EC 2.3.1.85, 2.3.1.86
   R-3-hydroxypalmitoyl-acyl-carrierprotein- <=> H2O + (2E)-Hexadecenoyl-[acp]  (cytosol)
   Genes: contig_8_70852_70085

13. Hexadecanoyl-[acyl-carrier protein]:malonyl-CoA C-acyltransferase(decarboxylating, oxoacyl- and enoyl-reducing), EC 1.3.1.9
   H+ + NADH + (2E)-Hexadecenoyl-[acp] => NAD + hexadecanoyl-acp  (cytosol)
   Genes: contig_8_70852_70085 or contig_46_42295_41393

14. trans hexadecenoyl-[acp] reductase, EC 1.3.1.9
   H+ + NADH + (2E)-Hexadecenoyl-[acp] => NAD + Palmitoyl-ACP  (cytosol)
   Genes: contig_46_42295_41393

15. 3-oxoacyl-[acyl-carrier-protein] synthase (n-C18:0), EC 2.3.1.179, 2.3.1.41
   H+ + Malonyl-acyl-carrierprotein- + Palmitoyl-ACP => CO2 + ACP + 3-Oxooctadecanoyl-[acyl-carrier protein]  (cytosol)
   Genes: contig_46_38534_37311

16. (3R)-3-Hydroxybutanoyl-[acyl-carrier-protein] hydro-lyase, EC 2.3.1.85, 2.3.1.86
   (R)-3-Hydroxydecanoyl-[acyl-carrier protein] <=> H2O + (2E)-Decenoyl-[acp]  (cytosol)
   Genes: contig_8_70852_70085

17. Decanoyl-[acyl-carrier protein]:malonyl-CoA C-acyltransferase(decarboxylating, oxoacyl- and enoyl-reducing), EC 1.3.1.9
   H+ + NADH + (2E)-Decenoyl-[acp] => NAD + Decanoyl-ACP  (cytosol)
   Genes: contig_8_70852_70085 or contig_46_42295_41393

18. Decanoyl-[acyl-carrier protein]:malonyl-[acyl-carrier-protein] C-acyltransferase (decarboxylating), EC 2.3.1.179, 2.3.1.41
   H+ + Decanoyl-ACP + Malonyl-acyl-carrierprotein- => CO2 + 3-oxododecanoyl-acp + ACP  (cytosol)
   Genes: contig_8_70852_70085 or contig_46_38534_37311 or contig_46_43280_42312

19. (3R)-3-Hydroxybutanoyl-[acyl-carrier-protein] hydro-lyase, EC 2.3.1.85, 2.3.1.86
   (R)-3-Hydroxyoctanoyl-[acyl-carrier protein] => H2O + (2E)-Octenoyl-[acp]  (cytosol)
   Genes: contig_8_70852_70085

20. Octanoyl-[acyl-carrier protein]:malonyl-CoA C-acyltransferase(decarboxylating, oxoacyl- and enoyl-reducing), EC 1.3.1.9
   H+ + NADH + (2E)-Octenoyl-[acp] => NAD + Octanoyl-ACP  (cytosol)
   Genes: contig_8_70852_70085 or contig_46_42295_41393

21. Octanoyl-[acyl-carrier protein]:malonyl-[acyl-carrier-protein] C-acyltransferase (decarboxylating), EC 2.3.1.179, 2.3.1.41
   H+ + Octanoyl-ACP + Malonyl-acyl-carrierprotein- => CO2 + 3-oxodecanoyl-acp + ACP  (cytosol)
   Genes: contig_8_70852_70085 or contig_46_38534_37311 or contig_46_43280_42312

22. (3R)-3-Hydroxypalmitoyl-[acyl-carrier-protein] hydro-lyase, EC 2.3.1.85, 2.3.1.86
   HMA <=> H2O + (2E)-Tetradecenoyl-[acp]  (cytosol)
   Genes: contig_8_70852_70085

23. Tetradecanoyl-[acyl-carrier protein]:malonyl-CoA C-acyltransferase(decarboxylating, oxoacyl- and enoyl-reducing), EC 1.3.1.9
   H+ + NADH + (2E)-Tetradecenoyl-[acp] => NAD + Myristoyl-ACP  (cytosol)
   Genes: contig_8_70852_70085 or contig_46_42295_41393

24. Tetradecanoyl-[acyl-carrier protein]:malonyl-[acyl-carrier-protein] C-acyltransferase (decarboxylating), EC 2.3.1.179, 2.3.1.41
   H+ + Myristoyl-ACP + Malonyl-acyl-carrierprotein- => CO2 + 3-oxohexadecanoyl-acp + ACP  (cytosol)
   Genes: contig_8_70852_70085 or contig_46_38534_37311 or contig_46_43280_42312

25. acyl-[acyl-carrier-protein]:NAD+ oxidoreductase, EC 1.3.1.9
   H+ + NADH + trans-2,3-Dehydroacyl-[acyl-carrier protein] => NAD + Acyl-[acyl-carrier protein]  (cytosol)
   Genes: contig_46_42295_41393

26. (3R)-3-Hydroxypalmitoyl-[acyl-carrier protein] hydro-lyase, EC 4.2.1.59, 4.2.1.58, 4.2.1.60, 4.2.1.61
   R-3-hydroxypalmitoyl-acyl-carrierprotein- <=> H2O + 2-Hexadecenoyl-[acyl-carrier protein]  (cytosol)

27. rxn07579, EC 1.3.1.9
   H+ + NADH + (2E)-Octadecenoyl-[acp] => NAD + Stearoyl-[acyl-carrier protein]  (cytosol)
   Genes: contig_46_42295_41393

28. 3-hydroxyacyl-[acyl-carrier-protein] dehydratase (n-C12:1), EC 4.2.1.59, 4.2.1.58, 4.2.1.60, 4.2.1.61
   (R)-3-hydroxy-cis-dodec-5-enoyl-[acyl-carrier protein] => H2O + trans-3-cis-5-dodecenoyl-[acyl-carrier protein]  (cytosol)

29. enoyl-[acyl-carrier-protein] reductase (NADH) (n-C12:1), EC 1.3.1.9
   H+ + NADH + trans-3-cis-5-dodecenoyl-[acyl-carrier protein] <=> NAD + cis-dodec-5-enoyl-[acyl-carrier protein]  (cytosol)
   Genes: contig_46_42295_41393

30. 3-oxoacyl-[acyl-carrier-protein] synthase (n-C14:1), EC 2.3.1.179, 2.3.1.41
   H+ + Malonyl-acyl-carrierprotein- + cis-dodec-5-enoyl-[acyl-carrier protein] => CO2 + ACP + 3-oxo-cis-myristol-7-eoyl-[acyl-carrier protein]  (cytosol)
   Genes: contig_46_38534_37311

31. 3-hydroxyacyl-[acyl-carrier-protein] dehydratase (n-C14:1), EC 4.2.1.59, 4.2.1.58, 4.2.1.60, 4.2.1.61
   (R)-3-hydroxy-cis-myristol-7-eoyl-[acyl-carrier protein] => H2O + trans-3-cis-7-myristoleoyl-[acyl-carrier protein]  (cytosol)

32. enoyl-[acyl-carrier-protein] reductase (NADH) (n-C14:1), EC 1.3.1.9
   H+ + NADH + trans-3-cis-7-myristoleoyl-[acyl-carrier protein] <=> NAD + Tetradecenoyl-ACP  (cytosol)
   Genes: contig_46_42295_41393

33. 3-oxoacyl-[acyl-carrier-protein] synthase (n-C16:1), EC 2.3.1.179, 2.3.1.41
   H+ + Malonyl-acyl-carrierprotein- + Tetradecenoyl-ACP => CO2 + ACP + 3-oxo-cis-palm-9-eoyl-[acyl-carrier protein]  (cytosol)
   Genes: contig_46_38534_37311

34. 3-hydroxyacyl-[acyl-carrier-protein] dehydratase (n-C16:1), EC 4.2.1.59, 4.2.1.58, 4.2.1.60, 4.2.1.61
   (R)-3-hydroxy-cis-palm-9-eoyl-[acyl-carrier protein] => H2O + trans-3-cis-9-palmitoleoyl-[acyl-carrier protein]  (cytosol)

35. enoyl-[acyl-carrier-protein] reductase (NADH) (n-C16:1), EC 1.3.1.9
   H+ + NADH + trans-3-cis-9-palmitoleoyl-[acyl-carrier protein] <=> NAD + Hexadecenoyl-ACP  (cytosol)
   Genes: contig_46_42295_41393

36. 3-oxoacyl-[acyl-carrier-protein] synthase (n-C18:1), EC 2.3.1.179, 2.3.1.41
   H+ + Malonyl-acyl-carrierprotein- + Hexadecenoyl-ACP => CO2 + ACP + 3-oxo-cis-vacc-11-enoyl-[acyl-carrier protein]  (cytosol)
   Genes: contig_46_38534_37311

37. 3-hydroxyacyl-[acyl-carrier-protein] dehydratase (n-C18:0), EC 4.2.1.59, 4.2.1.58, 4.2.1.60, 4.2.1.61
   R-3-Hydroxyoctadecanoyl-acyl-carrierprotein- => H2O + trans-octadec-2-enoyl-[acyl-carrier protein]  (cytosol)

38. 3-hydroxyacyl-[acyl-carrier-protein] dehydratase (n-C18:1), EC 4.2.1.59, 4.2.1.58, 4.2.1.60, 4.2.1.61
   (R)-3-hydroxy-cis-vacc-11-enoyl-[acyl-carrier protein] => H2O + trans-3-cis-11-vacceoyl-[acyl-carrier protein]  (cytosol)

39. enoyl-[acyl-carrier-protein] reductase (NADH) (n-C18:1), EC 1.3.1.9
   H+ + NADH + trans-3-cis-11-vacceoyl-[acyl-carrier protein] <=> NAD + Octadecenoyl-ACP  (cytosol)
   Genes: contig_46_42295_41393

40. 3-oxoacyl-[acyl-carrier-protein] synthase (n-C12:1), EC 2.3.1.179, 2.3.1.41
   H+ + Malonyl-acyl-carrierprotein- + cis-dec-3-enoyl-[acyl-carrier protein] => CO2 + ACP + 3-oxo-cis-dodec-5-enoyl-[acyl-carrier protein]  (cytosol)
   Genes: contig_46_38534_37311

41. beta-ketoacyl-ACP synthase (2), EC 2.3.1.180
   H+ + Acetyl-CoA + Malonyl-acyl-carrierprotein- => CO2 + CoA + Acetoacetyl-ACP  (cytosol)
   Genes: contig_46_43280_42312

42. b-ketoacyl synthetase (Iso-C14:0), EC 2.3.1.179, 2.3.1.41
   12 H+ + 8 NADPH + 4 Malonyl-acyl-carrierprotein- + Iso-C6:0 ACP => 4 H2O + 4 CO2 + 8 NADP + 4 ACP + Iso-C14:0 ACP  (cytosol)
   Genes: contig_46_38534_37311

43. b-ketoacyl synthetase (Iso-C15:0), EC 2.3.1.179, 2.3.1.41
   12 H+ + 8 NADPH + 4 Malonyl-acyl-carrierprotein- + Iso-C7:0 ACP => 4 H2O + 4 CO2 + 8 NADP + 4 ACP + iso-C15:0 ACP  (cytosol)
   Genes: contig_46_38534_37311

44. b-ketoacyl synthetase (C15:0), EC 2.3.1.179, 2.3.1.41
   15 H+ + 10 NADPH + 5 Malonyl-acyl-carrierprotein- + Fatty Acid (n-C5:0 ACP) => 5 H2O + 5 CO2 + 10 NADP + 5 ACP + pentadecanoyl-ACP (n-C15:0ACP)  (cytosol)
   Genes: contig_46_38534_37311

45. b-ketoacyl synthetase (Iso-C16:0), EC 2.3.1.179, 2.3.1.41
   15 H+ + 10 NADPH + 5 Malonyl-acyl-carrierprotein- + Iso-C6:0 ACP => 5 H2O + 5 CO2 + 10 NADP + 5 ACP + Iso-C16:0 ACP  (cytosol)
   Genes: contig_46_38534_37311

46. b-ketoacyl synthetase (C17:0), EC 2.3.1.179, 2.3.1.41
   18 H+ + 12 NADPH + 6 Malonyl-acyl-carrierprotein- + Fatty Acid (n-C5:0 ACP) => 6 H2O + 6 CO2 + 12 NADP + 6 ACP + heptadecanoyl-ACP (n-C17:0ACP)  (cytosol)
   Genes: contig_46_38534_37311

47. MALONYL-ACPDECARBOX-RXN, EC 2.3.1.179, 2.3.1.41
   H+ + Malonyl-acyl-carrierprotein- => CO2 + Acetyl-ACP  (cytosol)
   Genes: contig_46_38534_37311